One subsystem of Gut microbiome atlas model msp_0357, a genome-scale metabolic model of [Clostridium] sp. CAG:169 (metagenomic species pangenome msp_0357): 15 reactions.
The model file names no subsystems; reactions are grouped by the subsystem or pathway that their identifiers have in BiGG, VMH, KEGG or MetaCyc, so a group may be only a fragment of its pathway.

- ATP + NAD => NADP + ADP in the cytosol. ATP:NAD+ 2'-phosphotransferase (EC 2.7.1.23), no gene assigned.
- ATP + Nicotinamide ribonucleotide <=> NAD + PPi in the cytosol. ATP:nicotinamide-nucleotide adenylyltransferase (EC 2.7.7.1, 2.7.7.18), no gene assigned.
- PPi + Nicotinamide ribonucleotide <=> H+ + PRPP + Nicotinamide in the cytosol. Nicotinamide-nucleotide:pyrophosphate (EC 2.4.2.12), no gene assigned.
- PPi + Nicotinate ribonucleotide <=> H+ + PRPP + Niacin in the cytosol. Nicotinate D-ribonucleotide:pyrophosphate phosphoribosyltransferase (EC 2.4.2.11), no gene assigned.
- Phosphate + Nicotinate D-ribonucleoside <=> Niacin + Ribose 1-phosphate in the cytosol. Nicotinate D-ribonucleoside:orthophosphate ribosyltransferase (EC 2.4.2.1), no gene assigned.
- Phosphate + N-Ribosylnicotinamide <=> Nicotinamide + Ribose 1-phosphate in the cytosol. N-Ribosylnicotinamide:orthophosphate ribosyltransferase (EC 2.4.2.1), no gene assigned.
- H2O + Nicotinamide => NH3 + Niacin in the cytosol. Nicotinamide amidohydrolase (EC 3.5.1.19), no gene assigned.
- H2O + Nicotinamide ribonucleotide => NH3 + Nicotinate ribonucleotide in the cytosol. Nicotinamide-D-ribonucleotide amidohydrolase (EC 3.5.1.42), no gene assigned.
- ATP + Nicotinate ribonucleotide <=> PPi + Deamido-NAD in the cytosol. ATP:nicotinamide-nucleotide adenylyltransferase (EC 2.7.7.1, 2.7.7.18), no gene assigned.
- ATP + NH3 + Deamido-NAD => NAD + PPi + AMP in the cytosol. Deamino-NAD+:ammonia ligase (AMP-forming) (EC 6.3.1.5), no gene assigned.
- H2O + ATP + L-Glutamine + Deamido-NAD => NAD + PPi + AMP + L-Glutamate in the cytosol. Deamido-NAD+:L-glutamine amido-ligase (AMP-forming) (EC 6.3.5.1), no gene assigned.
- H2O + Nicotinate ribonucleotide => Phosphate + H+ + Nicotinate D-ribonucleoside in the cytosol. Nicotinate D-ribonucleotide phosphohydrolase (EC 3.1.3.5), no gene assigned.
- H2O + Nicotinamide ribonucleotide => Phosphate + H+ + N-Ribosylnicotinamide in the cytosol. Nicotinamide ribonucleotide phosphohydrolase (EC 3.1.3.5), no gene assigned.
- H2O + N-Ribosylnicotinamide => H+ + D-Ribose + Nicotinamide in the cytosol. N-Ribosylnicotinamide ribohydrolase (EC 3.2.2.1), no gene assigned.
- H2O + Maleamate => NH3 + Maleate in the cytosol. Pyrazinamidase (EC 3.5.1.-), no gene assigned.

Subsystem: Nicotinate and nicotinamide metabolism